One subsystem of 1349827.3 (emmamglass/PATHGENN), a genome-scale metabolic model of Campylobacter jejuni subsp. jejuni M129: 13 reactions and 18 genes.
The model file names no subsystems; reactions are grouped by the subsystem or pathway that their identifiers have in BiGG, VMH, KEGG or MetaCyc, so a group may be only a fragment of its pathway.
Gene identifiers with a prefix, such as cjl:PJ17_07860, appear to be sequence matches in KEGG and can belong to other species.

1. (S)-1-Pyrroline-5-Carboxylate:Nadp+ Oxidoreductase, EC 1.5.1.12
   1-Pyrroline-5-carboxylate + 2 H2O + NADP ⇌ NADPH + L-Glutamate + H+  (cytosol)
   Genes: cjl:PJ17_07860

2. Glucosamine--Fructose-6-Phosphate Aminotransferase (Isomerizing), EC 2.6.1.16
   D-fructose-6-phosphate + L-Glutamine ⇌ D-Glucosamine phosphate + L-Glutamate  (cytosol)
   Genes: bav:BAV0087 or cjl:PJ17_07225 or plz:S4054249_18540

3. 2-oxoglutarate-glutamate aminotransferase, EC 2.6.1.1
   2-Oxoglutarate + L-Aspartate ⇌ L-Glutamate + Oxaloacetate  (cytosol)
   Genes: cjl:PJ17_03695

4. 1-Pyrroline-5-Carboxylate Dehydrogenase, EC 1.5.1.12
   2 H2O + NAD + 1-Pyrroline-5-carboxylate ⇌ NADH + L-Glutamate + H+  (cytosol)
   Genes: cjl:PJ17_07860

5. GOGAT, EC 1.4.1.13
   NADP + 2 L-Glutamate ⇌ NADPH + 2-Oxoglutarate + L-Glutamine + H+  (cytosol)
   Genes: bbay:A4V04_07485 or cjp:A911_00040 or cjs:CJS3_0007

6. Glutamate Dehydrogenase 2, EC 1.4.1.3, 1.4.1.4
   H2O + NADP + L-Glutamate ⇌ NADPH + NH3 + 2-Oxoglutarate + H+  (cytosol)
   Genes: bbay:A4V04_07485 or cjp:A911_00040 or cjs:CJS3_0007

7. GLUN, EC 3.5.1.2, 3.5.1.38, 6.3.5.4
   H2O + L-Glutamine → NH3 + L-Glutamate  (cytosol)
   Genes: cje:Cj1494c or cjl:PJ17_01365 or haxi:HAALTHF_04080n

8. Glutamate-Ammonia Ligase, EC 6.3.1.2
   ATP + NH3 + L-Glutamate → ADP + Phosphate + L-Glutamine + H+  (cytosol)
   Genes: cjer:H730_04405

9. ASNN, EC 3.5.1.1, 3.5.1.38
   L-Asparagine + H2O → NH3 + L-Aspartate  (cytosol)
   Genes: cji:CJSA_0029

10. Aspartate Racemase, EC 5.1.1.13
   L-Aspartate ⇌ D-Aspartate  (cytosol)
   Genes: cjb:BN148_0085c

11. L-Aspartate ammonia-lyase, EC 3.5.1.38, 4.3.1.1
   L-Aspartate ⇌ NH3 + Fumarate  (cytosol)
   Genes: cje:Cj0087 or caby:Cabys_2095

12. 2-(Nomega-L-arginino)succinate arginine-lyase (fumarate-forming), EC 4.3.2.1
   L-Argininosuccinate ⇌ L-Arginine + Fumarate  (cytosol)
   Genes: cjl:PJ17_04495

13. ARGSS, EC 6.3.4.5
   Citrulline + ATP + L-Aspartate → PPi + AMP + 2 H+ + L-Argininosuccinate  (cytosol)
   Genes: cjl:PJ17_03225

Genes: bav:BAV0087, cjl:PJ17_07225, plz:S4054249_18540, cje:Cj1494c, cjl:PJ17_01365, haxi:HAALTHF_04080n, cjl:PJ17_03695, cjb:BN148_0085c, cje:Cj0087, caby:Cabys_2095, cjl:PJ17_04495, cjl:PJ17_07860, cji:CJSA_0029, bbay:A4V04_07485, cjp:A911_00040, cjs:CJS3_0007, cjl:PJ17_03225, cjer:H730_04405

Subsystem: Alanine, aspartate and glutamate metabolism